Ubiquinone and other terpenoid-quinone biosynthesis in Gardnerella vaginalis
Subsystem of 2702.104 (emmamglass/bacterialvaginosis_interactions), a genome-scale metabolic model of Gardnerella vaginalis. It holds 7 reactions and 4 genes.
The model file names no subsystems; reactions are grouped by the subsystem or pathway that their identifiers have in BiGG, VMH, KEGG or MetaCyc, so a group may be only a fragment of its pathway.
Identifiers like gvh:HMPREF9231_1230 are KEGG genes, often of other species, which seem to stand in for this genome's matching genes.

1. Tyrosine Transaminase, EC 2.6.1.1, 2.6.1.5, 2.6.1.57
   L-Tyrosine + 2-Oxoglutarate <-> L-Glutamate + p-hydroxyphenylpyruvate  (cytosol)
   Genes: gvh:HMPREF9231_1230 or gvg:HMPREF0421_21299

2. rxn04673, EC 2.5.1.-
   1-4-Dihydroxy-2-naphthoate + Phytyl diphosphate -> Demethylphylloquinone + CO2 + PPi + 2 H+  (cytosol)
   Genes: gvh:HMPREF9231_0993

3. rxn04674, EC 2.1.1.163
   S-Adenosyl-L-methionine + Demethylphylloquinone -> Vitamin K1 + S-Adenosyl-homocysteine + H+  (cytosol)
   Genes: mbar:MSBR2_2594

4. R08774, EC 2.1.1.201
   2-Polyprenyl-6-methoxy-1,4-benzoquinone + S-Adenosyl-L-methionine <-> 2-Polyprenyl-3-methyl-6-methoxy-1,4-benzoquinone + S-Adenosyl-homocysteine + H+  (cytosol)
   Genes: mbar:MSBR2_2594

5. S-Adenosyl-L-Methione:Demethylmenaquinone Methyltransferase, EC 2.1.1.163
   S-Adenosyl-L-methionine + 2dmmq7 <-> mql7 + S-Adenosyl-homocysteine + H+  (cytosol)
   Genes: mbar:MSBR2_2594

6. S-adenosyl-L-methione:demethylmenaquinol methyltransferase, EC 2.1.1.163
   Demethylmenaquinol + S-Adenosyl-L-methionine <-> Menaquinol + S-Adenosyl-homocysteine + H+  (cytosol)
   Genes: mbar:MSBR2_2594

7. rxn03397_c, EC 2.1.1.201
   2-Octaprenyl-6-methoxy-1,4-benzoquinone + S-Adenosyl-L-methionine -> 2-Octaprenyl-3-methyl-6-methoxy-1,4-benzoquinone + S-Adenosyl-homocysteine + H+  (cytosol)
   Genes: mbar:MSBR2_2594

Genes: gvh:HMPREF9231_1230, gvg:HMPREF0421_21299, gvh:HMPREF9231_0993, mbar:MSBR2_2594